AGORA2 Escherichia coli chi7122: Glycolysis/gluconeogenesis
Organism: Escherichia coli chi7122
38 reactions and 69 genes.

reaction | equation | compartment | EC | gene rule | PMID
6-phospho-beta-glucosidase | H2O + Salicin 6-phosphate => 2-(Hydroxymethyl)phenol + D-Glucose 6-phosphate | cytosol | 3.2.1.86 | WP_000110363.1 or WP_000078748.1 or BN16_RS07490 or WP_001363803.1 or WP_000643227.1 or WP_000012617.1 or BN16_RS03480 or BN16_RS14125 | -
alpha-D-Glucose 6-phosphate ketol-isomerase | D-Glucose 6-phosphate <=> beta-D-glucose 6-phosphate | cytosol | 5.3.1.9 | BN16_RS02045 or WP_000789985.1 | -
beta-D-Glucose 6-phosphate ketol-isomerase | beta-D-glucose 6-phosphate <=> D-Fructose 6-phosphate | cytosol | 5.3.1.9 | WP_000789985.1 or BN16_RS02045 | -
Phosphofructokinase | ATP + D-Fructose 6-phosphate => ADP + D-Fructose 1,6-bisphosphate + H+ | cytosol | 2.7.1.11 | 475609.3.1822_23.peg or 475609.3.4112_22.peg | -
Fructose-Bisphosphate Aldolase | D-Fructose 1,6-bisphosphate <=> Dihydroxyacetone phosphate + Glyceraldehyde 3-phosphate | cytosol | 4.1.2.13 | 475609.3.2186_4.peg or 475609.3.3079_5.peg | -
Triose-Phosphate Isomerase | Dihydroxyacetone phosphate <=> Glyceraldehyde 3-phosphate | cytosol | 5.3.1.1 | 475609.3.4115_45.peg | -
Glyceraldehyde-3-Phosphate Dehydrogenase | Glyceraldehyde 3-phosphate + NAD+ + phosphate <=> 3-Phospho-D-glyceroyl phosphate + H+ + NADH | cytosol | 1.2.1.12, 1.2.1.59 | 475609.3.1490_11.peg | -
Acylphosphatase | 3-Phospho-D-glyceroyl phosphate + H2O => 3-Phospho-D-glycerate + H+ + phosphate | cytosol | 3.6.1.7 | BN16_RS16545 | -
Phosphoglycerate Kinase | 3-Phospho-D-glycerate + ATP <=> 3-Phospho-D-glyceroyl phosphate + ADP | cytosol | 2.7.2.3 | 475609.3.3080_30.peg | -
Diphosphoglyceromutase | 3-Phospho-D-glyceroyl phosphate <=> 2,3-bisphosphonato-D-glycerate(5-) + H+ | cytosol | 5.4.2.4 | BN16_RS11740 or BN16_RS11790 | -
Phosphoglycerate Mutase | D-Glycerate 2-phosphate <=> 3-Phospho-D-glycerate | cytosol | 5.4.2.1, 5.4.2.11, 5.4.2.12 | 475609.3.3807_34.peg or 475609.3.4683_33.peg or 475609.3.765_33.peg | -
Fructose-Bisphosphatase | D-Fructose 1,6-bisphosphate + H2O => D-Fructose 6-phosphate + phosphate | cytosol | 3.1.3.11 | 475609.3.3089_10.peg or 475609.3.4121_10.peg or 475609.3.4476_8.peg | -
Glucose-6-Phosphate Isomerase | D-Glucose 6-phosphate <=> D-Fructose 6-phosphate | cytosol | 5.3.1.9 | 475609.3.4233_27.peg | -
phosphoglucomutase | beta D-Glucose 1-phosphate <=> beta-D-glucose 6-phosphate | cytosol | 5.4.2.2 | (WP_000775800.1 or BN16_RS14980) or (WP_000775800.1 or BN16_RS14980) | -
Phosphoglucomutase | D-Glucose 1-phosphate <=> D-Glucose 6-phosphate | cytosol | 5.4.2.2, 5.4.2.5, 5.4.2.8 | (WP_000974363.1 or BN16_RS18300) or (WP_000775800.1 or BN16_RS14980) | -
Salicin 6 phosphate glucohydrolase | H2O + Salicin 6-phosphate => 2-(Hydroxymethyl)phenol + beta-D-glucose 6-phosphate | cytosol | 3.2.1.86 | BN16_RS08445 or (WP_000078748.1 or WP_000110363.1 or BN16_RS07490 or WP_001363803.1 or WP_000012617.1 or WP_000643227.1 or BN16_RS03480 or BN16_RS14125) or (WP_000110363.1 or WP_000078748.1 or WP_001363803.1 or BN16_RS07490 or WP_000012617.1 or WP_000643227.1 or BN16_RS14125 or BN16_RS03480) | -
Arbutin 6-phosphate glucohydrolase | Arbutin 6-phosphate + H2O => D-Glucose 6-phosphate + Hydroquinone | cytosol | 3.2.1.86 | BN16_RS03480 or BN16_RS14125 or WP_000012617.1 or WP_000643227.1 or BN16_RS07490 or WP_001363803.1 or WP_000110363.1 or WP_000078748.1 | -
Arbutin 6-phosphate glucohydrolase | Arbutin 6-phosphate + H2O => beta-D-glucose 6-phosphate + Hydroquinone | cytosol | 3.2.1.86 | BN16_RS08445 or (BN16_RS14125 or BN16_RS03480 or WP_000643227.1 or WP_000012617.1 or WP_001363803.1 or BN16_RS07490 or WP_000110363.1 or WP_000078748.1) or (BN16_RS03480 or BN16_RS14125 or WP_000643227.1 or WP_000012617.1 or BN16_RS07490 or WP_001363803.1 or WP_000110363.1 or WP_000078748.1) | -
alpha-D-Hexose 1-phosphate 1,6-phosphomutase | alpha-D-Hexose 1-phosphate <=> alpha-D-Hexose 6-phosphate | cytosol | - | WP_000775800.1 or BN16_RS14980 | -
alcohol dehydrogenase (ethanol) | Ethanol + NAD+ <=> Acetaldehyde + H+ + NADH | cytosol | 1.1.1.1, 1.1.1.71 | (BN16_RS15360 or WP_000855625.1 or WP_000737352.1 or BN16_RS19950 or BN16_RS04120 or BN16_RS00770 or BN16_RS14400) or (BN16_RS15360 or WP_000855625.1 or WP_000737352.1 or BN16_RS04120 or BN16_RS19950 or BN16_RS00770 or BN16_RS14400) | -
Aldehyde Dehydrogenase (Acetaldehyde, NAD) | Acetaldehyde + H2O + NAD+ => Acetate + 2 H+ + NADH | cytosol | 1.2.1.3, 1.2.1.5 | WP_000115957.1 or WP_000153502.1 or WP_001075711.1 or WP_000183978.1 | -
Acetyl Coenzyme A Synthetase | Acetate + ATP + CoA => Acetyl-CoA + AMP + Diphosphate | cytosol | 6.2.1.1 | BN16_RS01745 or WP_000078239.1 | -
pyruvate dehydrogenase (dihydrolipoamide) reversible | S-Acetyldihydrolipoamide + CoA <=> Acetyl-CoA + dihydrolipoamide | cytosol | 2.3.1.12 | BN16_RS20870 | -
pyruvate dehydrogenase (dihydrolipoamide dehydrogenase) | dihydrolipoamide + NAD+ => H+ + lipoamide + NADH | cytosol | 1.8.1.4 | BN16_RS20865 or BN16_RS20865 or BN16_RS20045 | -
aldehyde dehydrogenase D glyceraldehyde NAD | D-Glyceraldehyde + H2O + NAD+ => D-glycerate + 2 H+ + NADH | cytosol | - | WP_000153502.1 or WP_000115957.1 or WP_000183978.1 or WP_001075711.1 | -
6-phospho-beta-glucosidase | 6-Phospho-beta-D-glucosyl-(1,4)-D-glucose + H2O => D-Glucose 6-phosphate + D-glucose | cytosol | 3.2.1.86 | (WP_000012617.1 or WP_000643227.1 or BN16_RS14125 or BN16_RS03480 or WP_000078748.1 or WP_000110363.1 or WP_001363803.1 or BN16_RS07490) or (BN16_RS03480 or BN16_RS14125 or WP_000012617.1 or WP_000643227.1 or BN16_RS07490 or WP_001363803.1 or WP_000110363.1 or WP_000078748.1) | -
aldose 1-epimerase (glucose), reversible | beta D-glucose <=> D-glucose | cytosol | 5.1.3.3 | (WP_001167553.1 or BN16_RS18020) or BN16_RS18005 | -
Hexokinase (D-Glucose:ATP) | ATP + D-glucose => ADP + D-Glucose 6-phosphate + H+ | cytosol | 2.7.1.1, 2.7.1.2 | WP_000170352.1 or BN16_RS09825 | -
Enolase | D-Glycerate 2-phosphate <=> H2O + Phosphoenolpyruvate | cytosol | 4.2.1.11 | 475609.3.2917_3.peg | -
Pyruvate Kinase | ADP + H+ + Phosphoenolpyruvate => ATP + Pyruvate | cytosol | 2.7.1.40 | 475609.3.1775_36.peg or 475609.3.1952_36.peg | -
L-Lactate Dehydrogenase | L-lactate + NAD+ <=> H+ + NADH + Pyruvate | cytosol | 1.1.1.27 | BN16_RS04035 or BN16_RS04035 | -
phosphoenolpyruvate synthase | ATP + H2O + Pyruvate => AMP + 2 H+ + Phosphoenolpyruvate + phosphate | cytosol | 2.7.9.2 | WP_000069386.1 or BN16_RS13290 | -
fructose-1-phosphate kinase | ATP + D-Fructose 1-phosphate => ADP + D-Fructose 1,6-bisphosphate + H+ | cytosol | 2.7.1.56 | (unknown gene and (BN16_RS11190 or WP_000091263.1)) or (BN16_RS18015 or WP_000053419.1) | -
Glucose-1-phosphatase, irreversible | D-Glucose 1-phosphate + H2O => D-glucose + phosphate | cytosol | - | BN16_RS16380 | -
glucose-1-phosphate adenylyltransferase | ATP + D-Glucose 1-phosphate + H+ => ADP alpha-D-glucoside(2-) + Diphosphate | cytosol | 2.7.7.27 | (WP_000253975.1 or BN16_RS04865) and unknown gene | -
ATPD-glucose 6-phosphotransferase | ATP + beta D-glucose => ADP + beta-D-glucose 6-phosphate + H+ | cytosol | 2.7.1.1 | BN16_RS09825 or WP_000170352.1 | -
3-Phospho-D-erythronate hydro-lyase | 3-Phospho-D-erythronate <=> H2O + Phosphoenol-4-deoxy-3-tetrulosonate | cytosol | - | WP_001255632.1 or BN16_RS10645 | -
Phosphofructokinase | ATP + D-Tagatose 6-phosphate => ADP + H+ + D-Tagatose 1,6-biphosphate | cytosol | 2.7.1.11 | ((BN16_RS11190 or WP_000091263.1) and unknown gene) or BN16_RS02585 or (BN16_RS18015 or WP_000053419.1) | -

Genes: WP_000110363.1, WP_000078748.1, BN16_RS07490, WP_001363803.1, WP_000643227.1, WP_000012617.1, BN16_RS03480, BN16_RS14125, BN16_RS08445, BN16_RS01745, WP_000078239.1, BN16_RS16545, WP_000775800.1, BN16_RS14980, BN16_RS15360, WP_000855625.1, WP_000737352.1, BN16_RS19950, BN16_RS04120, BN16_RS00770, BN16_RS14400, WP_000115957.1, WP_000153502.1, WP_001075711.1, WP_000183978.1, BN16_RS11740, BN16_RS11790, 475609.3.2917_3.peg, 475609.3.2186_4.peg, 475609.3.3079_5.peg, 475609.3.3089_10.peg, 475609.3.4121_10.peg, 475609.3.4476_8.peg, BN16_RS11190, WP_000091263.1, BN16_RS18015, WP_000053419.1, BN16_RS16380, BN16_RS02045, WP_000789985.1, WP_001167553.1, BN16_RS18020, BN16_RS18005, 475609.3.1490_11.peg, WP_000253975.1, BN16_RS04865, WP_000170352.1, BN16_RS09825, BN16_RS04035, BN16_RS20870, BN16_RS20865, BN16_RS20045, WP_001255632.1, BN16_RS10645, 475609.3.1822_23.peg, 475609.3.4112_22.peg, BN16_RS02585, 475609.3.4233_27.peg, 475609.3.3080_30.peg, 475609.3.3807_34.peg, 475609.3.4683_33.peg, 475609.3.765_33.peg, WP_000974363.1, BN16_RS18300, WP_000069386.1, BN16_RS13290, 475609.3.1775_36.peg, 475609.3.1952_36.peg, 475609.3.4115_45.peg